Lactobacillus kefiranofaciens subsp. kefiranofaciens DSM 5016 = JCM 6985 (Tjmoutinho/Lactobacillus): Fructose and mannose metabolism
Organism: Lactobacillus kefiranofaciens subsp. kefiranofaciens DSM 5016 = JCM 6985
7 reactions and 7 genes.
The model file names no subsystems; reactions are grouped by the subsystem or pathway that their identifiers have in BiGG, VMH, KEGG or MetaCyc, so a group may be only a fragment of its pathway.

1. D-sorbitol-6-phosphate:NAD 2-oxidoreductase, EC 1.1.1.140
   NAD + Sorbitol 6-phosphate <=> NADH + H+ + D-fructose-6-phosphate  (cytosol)
   Genes: 1423827_._3_._peg_._562 or 1423827_._3_._peg_._562

2. ATP:6-deoxy-L-galactose 1-phosphotransferase, EC 2.7.1.52
   ATP + L-Fucose <=> ADP + H+ + L-Fucose 1-phosphate  (cytosol)
   Genes: 1423827_._3_._peg_._1778

3. ATP:D-fructose 1-phosphotransferase, EC 2.7.1.3
   ATP + D-Fructose <=> ADP + H+ + D-fructose-1-phosphate  (cytosol)
   Genes: 1423827_._3_._peg_._2268

4. ATP:D-fructose-1-phosphate 6-phosphotransferase, EC 2.7.1.56
   ATP + D-fructose-1-phosphate <=> ADP + H+ + D-fructose-1,6-bisphosphate  (cytosol)
   Genes: 1423827_._3_._peg_._1778 or 1423827_._3_._peg_._1052

5. D-Fructose 1-phosphate D-glyceraldehyde-3-phosphate-lyase, EC 4.1.2.13
   D-fructose-1-phosphate <=> Glycerone-phosphate + D-Glyceraldehyde  (cytosol)
   Genes: 1423827_._3_._peg_._2370

6. L-Rhamnulose-1-phosphate lactaldehyde-lyase, EC 4.1.2.19
   L-Rhamnulose 1-phosphate <=> Glycerone-phosphate + L-Lactaldehyde  (cytosol)
   Genes: 1423827_._3_._peg_._1359

7. ATP:D-glyceraldehyde 3-phosphotransferase, EC 2.7.1.28
   ATP + D-Glyceraldehyde <=> ADP + H+ + Glyceraldehyde3-phosphate  (cytosol)
   Genes: 1423827_._3_._peg_._1601

Genes: 1423827_._3_._peg_._1601, 1423827_._3_._peg_._1778, 1423827_._3_._peg_._1052, 1423827_._3_._peg_._562, 1423827_._3_._peg_._2268, 1423827_._3_._peg_._2370, 1423827_._3_._peg_._1359